# Cardiolipin Biosynthesis CL(20:4(5Z,8Z,11Z,14Z)/18:0/22:5(4Z,7Z,10Z,13Z,16Z)/22:5(4Z,7Z,10Z,13Z,16Z)) (SMP0072044, PW073060)

Organism: Mus musculus
Category: Metabolic

## Summary
Cardiolipin (CL) is an important component of the inner mitochondrial membrane where it constitutes about 20% of the total lipid composition. It is essential for the optimal function of numerous enzymes that are involved in mitochondrial energy metabolism (Wikipedia). Cardiolipin biosynthesis occurs mainly in the mitochondria, but there also exists an alternative synthesis route for CDP-diacylglycerol that takes place in the endoplasmic reticulum. This second route may supplement this pathway. All membrane-localized enzymes are coloured dark green in the image. First, dihydroxyacetone phosphate (or glycerone phosphate) from glycolysis is used by the cytosolic enzyme glycerol-3-phosphate dehydrogenase [NAD(+)] to synthesize sn-glycerol 3-phosphate. Second, the mitochondrial outer membrane enzyme glycerol-3-phosphate acyltransferase esterifies an acyl-group to the sn-1 position of sn-glycerol 3-phosphate to form 1-acyl-sn-glycerol 3-phosphate (lysophosphatidic acid or LPA). Third, the enzyme 1-acyl-sn-glycerol-3-phosphate acyltransferase converts LPA into phosphatidic acid (PA or 1,2-diacyl-sn-glycerol 3-phosphate) by esterifying an acyl-group to the sn-2 position of the glycerol backbone. PA is then transferred to the inner mitochondrial membrane to continue cardiolipin synthesis. Fourth, magnesium-dependent phosphatidate cytidylyltransferase catalyzes the conversion of PA into CDP-diacylglycerol. Fifth, CDP-diacylglycerol--glycerol-3-phosphate 3-phosphatidyltransferase synthesizes phosphatidylglycerophosphate (PGP). Sixth, phosphatidylglycerophosphatase and protein-tyrosine phosphatase dephosphorylates PGP to form phosphatidylglycerol (PG). Last, cardiolipin synthase catalyzes the synthesis of cardiolipin by transferring a phosphatidyl group from a second CDP-diacylglycerol to PG. It requires a divalent metal cation cofactor.

## Steps
1. NADH + Dihydroxyacetone phosphate + Hydrogen Ion => NAD + Glycerol 3-phosphate; catalysed by Glycerol-3-phosphate dehydrogenase [NAD(+)], cytoplasmic (Gpd1)
2. Arachidonyl-CoA + Glycerol 3-phosphate => Coenzyme A + LPA(20:4(5Z,8Z,11Z,14Z)/0:0); catalysed by Glycerol-3-phosphate acyltransferase 1, mitochondrial (Gpam)
3. Stearoyl-CoA + LPA(20:4(5Z,8Z,11Z,14Z)/0:0) => Coenzyme A + PA(20:4(5Z,8Z,11Z,14Z)/18:0); catalysed by 1-acyl-sn-glycerol-3-phosphate acyltransferase epsilon (Agpat5)
4. Transport: PA(20:4(5Z,8Z,11Z,14Z)/18:0) [Mitochondrial Outer Membrane] => PA(20:4(5Z,8Z,11Z,14Z)/18:0) [Mitochondrial Inner Membrane]
5. Cytidine triphosphate + PA(20:4(5Z,8Z,11Z,14Z)/18:0) => CDP-DG(20:4(5Z,8Z,11Z,14Z)/18:0) + Pyrophosphate; catalysed by Phosphatidate cytidylyltransferase 2 (Cds2); EC 2.7.7.41
6. CDP-DG(20:4(5Z,8Z,11Z,14Z)/18:0) + Glycerol 3-phosphate => Cytidine monophosphate + PGP(20:4(5Z,8Z,11Z,14Z)/18:0); catalysed by CDP-diacylglycerol--glycerol-3-phosphate 3-phosphatidyltransferase, mitochondrial (Pgs1); EC 2.7.8.5
7. Water + PGP(20:4(5Z,8Z,11Z,14Z)/18:0) => PG(20:4(5Z,8Z,11Z,14Z)/18:0) + Phosphate; catalysed by Phosphatidylglycerophosphatase and protein-tyrosine phosphatase 1 (Ptpmt1)
8. CDP-DG(22:5(4Z,7Z,10Z,13Z,16Z)/22:5(4Z,7Z,10Z,13Z,16Z)) + PG(20:4(5Z,8Z,11Z,14Z)/18:0) => Cytidine monophosphate + CL(20:4(5Z,8Z,11Z,14Z)/18:0/22:5(4Z,7Z,10Z,13Z,16Z)/22:5(4Z,7Z,10Z,13Z,16Z)); catalysed by Cardiolipin synthase (CMP-forming) (Crls1)

## Linked pathways
Glycolysis via Dihydroxyacetone phosphate

## Proteins
Glycerol-3-phosphate acyltransferase 1, mitochondrial (Gpam, Q61586); Phosphatidylglycerophosphatase and protein-tyrosine phosphatase 1 (Ptpmt1, Q66GT5); CDP-diacylglycerol--glycerol-3-phosphate 3-phosphatidyltransferase, mitochondrial (Pgs1, Q8BHF7); Phosphatidate cytidylyltransferase 2 (Cds2, Q99L43); 1-acyl-sn-glycerol-3-phosphate acyltransferase epsilon (Agpat5, Q9D1E8); Cardiolipin synthase (CMP-forming) (Crls1, Q80ZM8); Glycerol-3-phosphate dehydrogenase [NAD(+)], cytoplasmic (Gpd1, P13707)

## Metabolites
Arachidonyl-CoA; CDP-DG(20:4(5Z,8Z,11Z,14Z)/18:0); CDP-DG(22:5(4Z,7Z,10Z,13Z,16Z)/22:5(4Z,7Z,10Z,13Z,16Z)); CL(20:4(5Z,8Z,11Z,14Z)/18:0/22:5(4Z,7Z,10Z,13Z,16Z)/22:5(4Z,7Z,10Z,13Z,16Z)); Coenzyme A; Cytidine monophosphate; Cytidine triphosphate; Dihydroxyacetone phosphate; Glycerol 3-phosphate; Hydrogen Ion; LPA(20:4(5Z,8Z,11Z,14Z)/0:0); NAD; NADH; PA(20:4(5Z,8Z,11Z,14Z)/18:0); PG(20:4(5Z,8Z,11Z,14Z)/18:0); PGP(20:4(5Z,8Z,11Z,14Z)/18:0); Phosphate; Pyrophosphate; Stearoyl-CoA; Water